A KEGG organism pathway
Organism: Ectopseudomonas mendocina NK-01 (Prokaryotes > Bacteria > other Gammaproteobacteria > Ectopseudomonas)
The steps and any description are KEGG's general ones. This genome's genes are matched to them by orthology.

Reaction sequence 1:
1) Oxaloacetate => Phosphoenolpyruvate. ATP + Oxaloacetate <=> ADP + Phosphoenolpyruvate + CO2 (R00341, EC 4.1.1.49). Catalysed by phosphoenolpyruvate carboxykinase (ATP): MDS_0427.
2) Phosphoenolpyruvate <=> 2-Phospho-D-glycerate. 2-Phospho-D-glycerate <=> Phosphoenolpyruvate + H2O (R00658, EC 4.2.1.11). Catalysed by enolase 1/2/3: MDS_3310.
3) 2-Phospho-D-glycerate <=> 3-Phospho-D-glycerate (R01518, EC 5.4.2.12). Catalysed by 2,3-bisphosphoglycerate-independent phosphoglycerate mutase: MDS_4578.
4) 3-Phospho-D-glycerate <=> 3-Phospho-D-glyceroyl phosphate. ATP + 3-Phospho-D-glycerate <=> ADP + 3-Phospho-D-glyceroyl phosphate (R01512, EC 2.7.2.3). Catalysed by phosphoglycerate kinase: MDS_0494.
5) 3-Phospho-D-glyceroyl phosphate <=> D-Glyceraldehyde 3-phosphate. D-Glyceraldehyde 3-phosphate + Orthophosphate + NAD+ <=> 3-Phospho-D-glyceroyl phosphate + NADH + H+ (R01061, EC 1.2.1.12). Catalysed by glyceraldehyde 3-phosphate dehydrogenase (phosphorylating): MDS_1341, MDS_1646.
6) D-Glyceraldehyde 3-phosphate <=> Glycerone phosphate (R01015, EC 5.3.1.1). Catalysed by triosephosphate isomerase (TIM): MDS_3917.
7) Glycerone phosphate + D-Glyceraldehyde 3-phosphate <=> D-Fructose 1,6-bisphosphate. D-Fructose 1,6-bisphosphate <=> Glycerone phosphate + D-Glyceraldehyde 3-phosphate (R01068, EC 4.1.2.13). Catalysed by fructose-bisphosphate aldolase, class II: MDS_0497.
8) D-Fructose 1,6-bisphosphate => D-Fructose 6-phosphate. D-Fructose 1,6-bisphosphate + H2O <=> D-Fructose 6-phosphate + Orthophosphate (R00762, EC 3.1.3.11). Catalysed by fructose-1,6-bisphosphatase I: MDS_0546.

Reaction sequence 2:
1) Pyruvate + Thiamin diphosphate => 2-(alpha-Hydroxyethyl)thiamine diphosphate. Pyruvate + Thiamin diphosphate <=> 2-(alpha-Hydroxyethyl)thiamine diphosphate + CO2 (R00014, EC 1.2.4.1). Catalysed by pyruvate dehydrogenase E1 component: MDS_0649.
2) 2-(alpha-Hydroxyethyl)thiamine diphosphate + Enzyme N6-(lipoyl)lysine <=> [Dihydrolipoyllysine-residue acetyltransferase] S-acetyldihydrolipoyllysine + Thiamin diphosphate (R03270, EC 1.2.4.1). Catalysed by pyruvate dehydrogenase E1 component: MDS_0649.
3) [Dihydrolipoyllysine-residue acetyltransferase] S-acetyldihydrolipoyllysine <=> Acetyl-CoA + Enzyme N6-(dihydrolipoyl)lysine. Acetyl-CoA + Enzyme N6-(dihydrolipoyl)lysine <=> CoA + [Dihydrolipoyllysine-residue acetyltransferase] S-acetyldihydrolipoyllysine (R02569, EC 2.3.1.12). Catalysed by pyruvate dehydrogenase E2 component (dihydrolipoyllysine-residue acetyltransferase): MDS_0648.
- Alternative to steps 1-3: Pyruvate => Acetyl-CoA. Pyruvate + CoA + NAD+ <=> Acetyl-CoA + CO2 + NADH + H+ (R00209, EC 1.2.1.104). Catalysed by pyruvate dehydrogenase E1 component: MDS_0649; dihydrolipoyl dehydrogenase: MDS_1155, MDS_2262; pyruvate dehydrogenase E2 component (dihydrolipoyllysine-residue acetyltransferase): MDS_0648.
4) Enzyme N6-(dihydrolipoyl)lysine <=> Enzyme N6-(lipoyl)lysine. Enzyme N6-(dihydrolipoyl)lysine + NAD+ <=> Enzyme N6-(lipoyl)lysine + NADH + H+ (R07618, EC 1.8.1.4). Catalysed by dihydrolipoyl dehydrogenase: MDS_1155, MDS_2262.

Reaction sequence 3 (genes listed for only part of it):
1) alpha-D-Glucose => alpha-D-Glucose 6-phosphate. ATP + alpha-D-Glucose <=> ADP + alpha-D-Glucose 6-phosphate (R01786, EC 2.7.1.2). Catalysed by glucokinase: MDS_3377.
2) alpha-D-Glucose 6-phosphate <=> D-Fructose 6-phosphate (R13199, EC 5.3.1.9). Catalysed by glucose-6-phosphate isomerase: MDS_3898.
3) D-Fructose 6-phosphate => D-Fructose 1,6-bisphosphate. Reaction R00756 or R05805. No gene is listed for this step.
4) D-Fructose 1,6-bisphosphate <=> Glycerone phosphate + D-Glyceraldehyde 3-phosphate. Reaction R01068 (MDS_0497), as in step 7 of reaction sequence 1.
5) Glycerone phosphate <=> D-Glyceraldehyde 3-phosphate. Reaction R01015 (MDS_3917), as in step 6 of reaction sequence 1.
6) D-Glyceraldehyde 3-phosphate <=> 3-Phospho-D-glyceroyl phosphate. Reaction R01061 (MDS_1341, MDS_1646), as in step 5 of reaction sequence 1.
7) 3-Phospho-D-glyceroyl phosphate <=> 3-Phospho-D-glycerate. Reaction R01512 (MDS_0494), as in step 4 of reaction sequence 1.
8) 3-Phospho-D-glycerate <=> 2-Phospho-D-glycerate. Reaction R01518 (MDS_4578), as in step 3 of reaction sequence 1.
9) 2-Phospho-D-glycerate <=> Phosphoenolpyruvate. Reaction R00658 (MDS_3310), as in step 2 of reaction sequence 1.
10) Phosphoenolpyruvate => Pyruvate. ATP + Pyruvate <=> ADP + Phosphoenolpyruvate (R00200, EC 2.7.1.40). Catalysed by pyruvate kinase: MDS_3552, MDS_1903.

Further reactions:
- alpha-D-Glucose <=> beta-D-Glucose (R01602, EC 5.1.3.3). Catalysed by aldose 1-epimerase: MDS_3633.
- beta-D-Glucose => beta-D-Glucose 6-phosphate. ATP + beta-D-Glucose <=> ADP + beta-D-Glucose 6-phosphate (R01600, EC 2.7.1.2). Catalysed by glucokinase: MDS_3377.
- alpha-D-Glucose 6-phosphate <=> beta-D-Glucose 6-phosphate (R02739, EC 5.1.3.15, 5.3.1.9). Catalysed by glucose-6-phosphate 1-epimerase: MDS_0112; glucose-6-phosphate isomerase: MDS_3898.
- alpha-D-Glucose 6-phosphate <=> beta-D-Fructose 6-phosphate (R02740, EC 5.3.1.9). Catalysed by glucose-6-phosphate isomerase: MDS_3898.
- Pyruvate <=> Phosphoenolpyruvate. ATP + Pyruvate + H2O <=> AMP + Phosphoenolpyruvate + Orthophosphate (R00199, EC 2.7.9.2). Catalysed by pyruvate, water dikinase: MDS_2635.
- Acetyl-CoA => Acetate. ATP + Acetate + CoA <=> ADP + Acetyl-CoA + Orthophosphate (R00229, EC 6.2.1.13). Catalysed by acetate---CoA ligase (ADP-forming): MDS_2753.
- Acetate => Acetyl-CoA. ATP + Acetate + CoA <=> AMP + Diphosphate + Acetyl-CoA (R00235, EC 6.2.1.1). Catalysed by acetyl-CoA synthetase: MDS_3395, MDS_2685, MDS_3901.
- Acetaldehyde <=> Acetate. Acetaldehyde + NADP+ + H2O <=> Acetate + NADPH + H+ (R00711, EC 1.2.1.-). Catalysed by aldehyde dehydrogenase: MDS_2936.
- Ethanol <=> Acetaldehyde. Ethanol + NADP+ <=> Acetaldehyde + NADPH + H+ (R00746, EC 1.1.1.2). Catalysed by alcohol/geraniol dehydrogenase (NADP+): MDS_4063.
- Ethanol <=> Acetaldehyde. Ethanol + NAD+ <=> Acetaldehyde + NADH + H+ (R00754, EC 1.1.1.1). Catalysed by S-(hydroxymethyl)glutathione dehydrogenase / alcohol dehydrogenase: MDS_3305, MDS_2843; alcohol dehydrogenase, propanol-preferring: MDS_0117.
- D-Glucose 1-phosphate <=> alpha-D-Glucose 6-phosphate (R00959, EC 5.4.2.2). Catalysed by phosphomannomutase / phosphoglucomutase: MDS_4709.
- Ethanol <=> Acetaldehyde. Ethanol + 2 Ferricytochrome c <=> 2 Ferrocytochrome c + Acetaldehyde + 2 H+ (R05198, EC 1.1.2.8). Catalysed by alcohol dehydrogenase (cytochrome c): MDS_2937, MDS_2944.

The pathway described above: Glycolysis / Gluconeogenesis - Ectopseudomonas mendocina NK-01
KEGG pathway pmk00010
Class: Metabolism > Carbohydrate metabolism

Modules complete in this genome:
- Glycolysis, core module involving three-carbon compounds (M00002)
- Gluconeogenesis, oxaloacetate => fructose-6P (M00003)
- Pyruvate oxidation, pyruvate => acetyl-CoA (M00307)
